One subsystem of 38289.55 (emmamglass/PATHGENN), a genome-scale metabolic model of Corynebacterium jeikeium: 18 reactions and 18 genes.
The model file names no subsystems; reactions are grouped by the subsystem or pathway that their identifiers have in BiGG, VMH, KEGG or MetaCyc, so a group may be only a fragment of its pathway.
Gene identifiers with a prefix, such as pdl:Pyrde_0918, appear to be sequence matches in KEGG and can belong to other species.

reaction | equation | compartment | EC | gene rule | PMID
Tyrosine Transaminase | L-Tyrosine + 2-Oxoglutarate <=> p-hydroxyphenylpyruvate + L-Glutamate | cytosol | 2.6.1.1, 2.6.1.5, 2.6.1.57 | pdl:Pyrde_0918 or coa:DR71_370 or coa:DR71_1190 or coa:DR71_240 | -
Menf | Chorismate <=> Isochorismate | cytosol | 5.4.4.2, 5.4.99.6 | coa:DR71_1931 | -
Sephchc Synthase | 2-Oxoglutarate + H+ + Isochorismate => 2-Succinyl-5-enolpyruvyl-6-hydroxy-3-cyclohexene-1-carboxylate + CO2 | cytosol | 2.2.1.9 | coa:DR71_1396 | -
R08774 | 2-Polyprenyl-6-methoxy-1,4-benzoquinone + S-Adenosyl-L-methionine <=> 2-Polyprenyl-3-methyl-6-methoxy-1,4-benzoquinone + S-Adenosyl-homocysteine + H+ | cytosol | 2.1.1.201 | coa:DR71_1399 or nno:NONO_c69710 | -
S-Adenosyl-L-Methione:Demethylmenaquinone Methyltransferase | 2dmmq7 + S-Adenosyl-L-methionine <=> S-Adenosyl-homocysteine + H+ + mql7 | cytosol | 2.1.1.163 | coa:DR71_1399 or nno:NONO_c69710 | -
S-adenosyl-L-methione:demethylmenaquinol methyltransferase | Demethylmenaquinol + S-Adenosyl-L-methionine <=> S-Adenosyl-homocysteine + H+ + Menaquinol | cytosol | 2.1.1.163 | coa:DR71_1399 or nno:NONO_c69710 | -
R05614 | 2-Octaprenyl-3-methyl-5-hydroxy-6-methoxy-1,4-benzoquinone + S-Adenosyl-L-methionine <=> Ubiquinone-8 + S-Adenosyl-homocysteine + 3 H+ | cytosol | 2.1.1.64 | psy:PCNPT3_03325 or ccn:H924_05950 or sphr:BSY17_188 | -
S-Adenosyl-L-Methionine:3-(All-Trans-Octaprenyl)Benzene-1,2-Diol 2-O-Methyltransferase | 2-Octaprenyl-6-hydroxyphenol + S-Adenosyl-L-methionine <=> 2-Octaprenyl-6-methoxyphenol + S-Adenosyl-homocysteine + H+ | cytosol | 2.1.1.222 | psy:PCNPT3_03325 or ccn:H924_05950 or sphr:BSY17_188 | -
S-Adenosyl-L-Methionine:3-Polyprenylcatechol 1-O-Methyltransferase; | 3-Polyprenylcatechol + S-Adenosyl-L-methionine <=> 2-Polyprenyl-6-methoxyphenol + S-Adenosyl-homocysteine + H+ | cytosol | 2.1.1.-, 2.1.1.222 | psy:PCNPT3_03325 or ccn:H924_05950 or sphr:BSY17_188 | -
R08781 | 2-Polyprenyl-3-methyl-5-hydroxy-6-methoxy-1,4-benzoquinone + S-Adenosyl-L-methionine <=> S-Adenosyl-homocysteine + Q | cytosol | 2.1.1.114, 2.1.1.64 | psy:PCNPT3_03325 or ccn:H924_05950 or sphr:BSY17_188 | -
Nadh:Menaquinone Oxidoreductase | mql7 + NADH + H+ <=> Menaquinol + NAD | cytosol | 1.6.5.2 | emg:BBD33_11400 or barb:AOA66_0603 | -
rxn03397_c | 2-Octaprenyl-6-methoxy-1,4-benzoquinone + S-Adenosyl-L-methionine => 2-Octaprenyl-3-methyl-6-methoxy-1,4-benzoquinone + S-Adenosyl-homocysteine + H+ | cytosol | 2.1.1.201 | coa:DR71_1399 or nno:NONO_c69710 | -
(1R,6R)-6-hydroxy-2-succinylcyclohexa-2,4-diene-1-carboxylate hydrolyase (2-succinylbenzoate-forming) | SHCHC => Succinylbenzoate + H2O | cytosol | 4.2.1.113 | coa:DR71_1395 | -
O-Succinylbenzoate:CoA ligase (AMP-forming) | Succinylbenzoate + ATP + CoA => Succinylbenzoyl-CoA + PPi + AMP + H+ | cytosol | 6.2.1.26 | coa:DR71_1383 | -
Naphthoate Synthase | H+ + Succinylbenzoyl-CoA <=> H2O + 1,4-Dihydroxy-2-naphthoyl-CoA | cytosol | 4.1.3.36 | coa:DR71_1394 | -
1,4-dihydroxy-2-naphthoyl-CoA hydrolase | 1,4-Dihydroxy-2-naphthoyl-CoA + H2O => 1-4-Dihydroxy-2-naphthoate + CoA + H+ | cytosol | 3.1.2.28 | coa:DR71_98 | -
rxn04673 | 1-4-Dihydroxy-2-naphthoate + Phytyl diphosphate => Demethylphylloquinone + CO2 + PPi + 2 H+ | cytosol | 2.5.1.- | coa:DR71_1382 | -
rxn04674 | Demethylphylloquinone + S-Adenosyl-L-methionine => Vitamin K1 + S-Adenosyl-homocysteine + H+ | cytosol | 2.1.1.163 | coa:DR71_1399 or nno:NONO_c69710 | -

Subsystem: Ubiquinone and other terpenoid-quinone biosynthesis